One subsystem of SRR9219929.asm1 (Gibbons-Lab/2021_microbiome_course_data), a genome-scale metabolic model of an organism or community that the file does not name: 3 reactions and 2 genes.
The model file names no subsystems; reactions are grouped by the subsystem or pathway that their identifiers have in BiGG, VMH, KEGG or MetaCyc, so a group may be only a fragment of its pathway.

1. 2-oxoisovalerate dehydrogenase (acylating; 4-methyl-2-oxopentaoate), EC 1.2.1.25
   4-Methyl-2-oxopentanoate + CoA + NAD+ <=> CO2 + Isovaleryl-CoA + NADH  (cytosol)
   Genes: k141_173_122 or k141_183_54

2. 2-oxoisovalerate dehydrogenase (acylating; 3-methyl-2-oxobutanoate), EC 1.2.1.25
   3-Methyl-2-oxobutanoate + CoA + NAD+ => CO2 + Isobutyryl-CoA + NADH  (cytosol)
   Genes: k141_173_122 or k141_183_54

3. 2-oxoisovalerate dehydrogenase (acylating; 3-methyl-2-oxopentanoate), EC 1.2.1.25
   (S)-3-Methyl-2-oxopentanoate + CoA + NAD+ => 2-Methylbutanoyl-CoA + CO2 + NADH  (cytosol)
   Genes: k141_173_122 or k141_183_54

Subsystem: Valine, leucine and isoleucine degradation